Phosphonate and phosphinate metabolism in Marinobacter adhaerens (strain HP15)
Subsystem of Path2Models BMID000000142845, a genome-scale metabolic model of Marinobacter adhaerens (strain HP15). It holds 1 reaction and 1 gene.
The model assigns no subsystems; reactions are grouped by the KEGG pathway of their KEGG reaction, so a group may be only a fragment of its pathway. Arrows are two-way because the pipeline did not curate directions.

1. Phosphonoacetate phosphonohydrolase, EC 3.11.1.2
   H2O + hydrogen phosphonatoacetate(2-) ⇌ H(+) + acetate + phosphate  (intracellular)
   Genes: HP15_843